# Microbial metabolism in diverse environments - Anneissia japonica (feather star)
KEGG pathway ajc01120
Organism: Anneissia japonica (feather star) (Eukaryotes > Animals > other Deuterostomes > Echinoderms)
Projected from a reference pathway through KEGG orthologs, so not all of it need apply to this organism.
Class: Pathway map

## Pentose phosphate pathway, oxidative phase, glucose-6P => ribulose-5P (module M00006, complete in this genome)
1. beta-D-Glucose 6-phosphate <=> D-Glucono-1,5-lactone 6-phosphate. beta-D-Glucose 6-phosphate + NADP+ <=> D-Glucono-1,5-lactone 6-phosphate + NADPH + H+ (R02736, EC 1.1.1.363, 1.1.1.49). Catalysed by glucose-6-phosphate 1-dehydrogenase: 117115362. Alternatively: beta-D-Glucose 6-phosphate + NAD+ <=> D-Glucono-1,5-lactone 6-phosphate + NADH + H+ (R10907, EC 1.1.1.363). Catalysed by glucose-6-phosphate 1-dehydrogenase: 117115362.
2. D-Glucono-1,5-lactone 6-phosphate <=> 6-Phospho-D-gluconate. D-Glucono-1,5-lactone 6-phosphate + H2O <=> 6-Phospho-D-gluconate (R02035, EC 3.1.1.31). Catalysed by 6-phosphogluconolactonase: 117112056.
3. 6-Phospho-D-gluconate <=> D-Ribulose 5-phosphate. 6-Phospho-D-gluconate + NADP+ <=> D-Ribulose 5-phosphate + CO2 + NADPH + H+ (R01528, EC 1.1.1.44). Catalysed by 6-phosphogluconate dehydrogenase: 117123594. Alternatively: 6-Phospho-D-gluconate + NAD+ <=> D-Ribulose 5-phosphate + CO2 + NADH + H+ (R10221, EC 1.1.1.343). Catalysed by 6-phosphogluconate dehydrogenase: 117123594.

## Pentose phosphate pathway (Pentose phosphate cycle) (module M00004, partly present)
1. beta-D-Glucose 6-phosphate <=> D-Glucono-1,5-lactone 6-phosphate. Reaction R02736 (117115362), as in step 1 of module M00006. Alternatively: Reaction R10907 (117115362), as in step 1 of module M00006.
2. D-Glucono-1,5-lactone 6-phosphate <=> 6-Phospho-D-gluconate. Reaction R02035 (117112056), as in step 2 of module M00006.
3. 6-Phospho-D-gluconate <=> D-Ribulose 5-phosphate. Reaction R01528 (117123594), as in step 3 of module M00006. Alternatively: Reaction R10221 (117123594), as in step 3 of module M00006.
4. D-Ribulose 5-phosphate <=> D-Xylulose 5-phosphate (R01529, EC 5.1.3.1). Catalysed by ribulose-phosphate 3-epimerase: 117110720.
5. From the product of step 3: D-Ribulose 5-phosphate <=> D-Ribose 5-phosphate. D-Ribose 5-phosphate <=> D-Ribulose 5-phosphate (R01056, EC 5.3.1.6). Catalysed by ribose 5-phosphate isomerase A: 117110999.
6. D-Ribose 5-phosphate + D-Xylulose 5-phosphate <=> Sedoheptulose 7-phosphate + D-Glyceraldehyde 3-phosphate. Sedoheptulose 7-phosphate + D-Glyceraldehyde 3-phosphate <=> D-Ribose 5-phosphate + D-Xylulose 5-phosphate (R01641, EC 2.2.1.1). Catalysed by transketolase: 117105244.
7. Sedoheptulose 7-phosphate + D-Glyceraldehyde 3-phosphate <=> D-Erythrose 4-phosphate + D-Fructose 6-phosphate. Reaction R08575. No gene is listed for this step.
8. D-Erythrose 4-phosphate + D-Xylulose 5-phosphate <=> D-Fructose 6-phosphate + D-Glyceraldehyde 3-phosphate. D-Fructose 6-phosphate + D-Glyceraldehyde 3-phosphate <=> D-Erythrose 4-phosphate + D-Xylulose 5-phosphate (R01067, EC 2.2.1.1). Catalysed by transketolase: 117105244.
9. D-Fructose 6-phosphate <=> alpha-D-Glucose 6-phosphate. alpha-D-Glucose 6-phosphate <=> D-Fructose 6-phosphate (R13199, EC 5.3.1.9). Catalysed by glucose-6-phosphate isomerase: 117118189.
10. alpha-D-Glucose 6-phosphate <=> beta-D-Glucose 6-phosphate (R02739, EC 5.1.3.15, 5.3.1.9). Catalysed by glucose-6-phosphate 1-epimerase: 117109257; glucose-6-phosphate isomerase: 117118189.

## Reductive pentose phosphate cycle (Calvin cycle) (module M00165, partly present)
1. CO2 + D-Ribulose 1,5-bisphosphate <=> 3-Phospho-D-glycerate. Reaction R00024. No gene is listed for this step.
2. 3-Phospho-D-glycerate <=> 3-Phospho-D-glyceroyl phosphate. ATP + 3-Phospho-D-glycerate <=> ADP + 3-Phospho-D-glyceroyl phosphate (R01512, EC 2.7.2.3). Catalysed by phosphoglycerate kinase: 117100873.
3. 3-Phospho-D-glyceroyl phosphate <=> D-Glyceraldehyde 3-phosphate. D-Glyceraldehyde 3-phosphate + Orthophosphate + NAD+ <=> 3-Phospho-D-glyceroyl phosphate + NADH + H+ (R01061, EC 1.2.1.12). Catalysed by glyceraldehyde 3-phosphate dehydrogenase (phosphorylating): 117106619.
4. D-Glyceraldehyde 3-phosphate <=> Glycerone phosphate (R01015, EC 5.3.1.1). Catalysed by triosephosphate isomerase (TIM): 117101803.
5. D-Glyceraldehyde 3-phosphate + Glycerone phosphate <=> D-Fructose 1,6-bisphosphate. D-Fructose 1,6-bisphosphate <=> Glycerone phosphate + D-Glyceraldehyde 3-phosphate (R01068, EC 4.1.2.13). Catalysed by fructose-bisphosphate aldolase, class I: 117106636.
6. D-Fructose 1,6-bisphosphate <=> D-Fructose 6-phosphate. D-Fructose 1,6-bisphosphate + H2O <=> D-Fructose 6-phosphate + Orthophosphate (R00762, EC 3.1.3.11). Catalysed by fructose-1,6-bisphosphatase I: 117110256, 117111844.
7. D-Fructose 6-phosphate + D-Glyceraldehyde 3-phosphate <=> D-Erythrose 4-phosphate + D-Xylulose 5-phosphate. Reaction R01067 (117105244), as in step 8 of module M00004.
8. D-Erythrose 4-phosphate + Glycerone phosphate <=> Sedoheptulose 1,7-bisphosphate. Sedoheptulose 1,7-bisphosphate <=> Glycerone phosphate + D-Erythrose 4-phosphate (R01829, EC 4.1.2.13). Catalysed by fructose-bisphosphate aldolase, class I: 117106636.
9. From the product of step 7: D-Erythrose 4-phosphate + D-Fructose 6-phosphate <=> Sedoheptulose 7-phosphate + D-Glyceraldehyde 3-phosphate. Reaction R08575. No gene is listed for this step.
10. From the product of step 8: Sedoheptulose 1,7-bisphosphate <=> Sedoheptulose 7-phosphate. Reaction R01845. No gene is listed for this step.
11. Sedoheptulose 7-phosphate + D-Glyceraldehyde 3-phosphate <=> D-Ribose 5-phosphate + D-Xylulose 5-phosphate. Reaction R01641 (117105244), as in step 6 of module M00004.
12. D-Ribose 5-phosphate <=> D-Ribulose 5-phosphate. Reaction R01056 (117110999), as in step 5 of module M00004.
13. From the product of step 11: D-Xylulose 5-phosphate <=> D-Ribulose 5-phosphate. Reaction R01529 (117110720), as in step 4 of module M00004.
14. D-Ribulose 5-phosphate <=> D-Ribulose 1,5-bisphosphate. Reaction R01523. No gene is listed for this step.

## Further reactions
Acetyl-CoA <=> Malonyl-CoA. ATP + Acetyl-CoA + HCO3- <=> ADP + Orthophosphate + Malonyl-CoA (R00742, EC 6.4.1.2). Catalysed by acetyl-CoA carboxylase / biotin carboxylase 1: 117114083.
3-Hydroxypropionyl-CoA <=> Propenoyl-CoA. 3-Hydroxypropionyl-CoA <=> Propenoyl-CoA + H2O (R03045, EC 4.2.1.17). Catalysed by enoyl-CoA hydratase: 117104775; enoyl-CoA hydratase / 3-hydroxyacyl-CoA dehydrogenase / 3,2-trans-enoyl-CoA isomerase: 117109929; enoyl-CoA hydratase / long-chain 3-hydroxyacyl-CoA dehydrogenase: 117104139.
Propanoyl-CoA <=> (S)-Methylmalonyl-CoA. ATP + Propanoyl-CoA + HCO3- <=> ADP + Orthophosphate + (S)-Methylmalonyl-CoA (R01859, EC 6.4.1.3). Catalysed by propionyl-CoA carboxylase alpha subunit: 117106370; propionyl-CoA carboxylase beta subunit: 117124785.
(S)-Methylmalonyl-CoA <=> (R)-Methylmalonyl-CoA. (R)-Methylmalonyl-CoA <=> (S)-Methylmalonyl-CoA (R02765, EC 5.1.99.1). Catalysed by methylmalonyl-CoA/ethylmalonyl-CoA epimerase: 117100863.
(R)-Methylmalonyl-CoA <=> Succinyl-CoA (R00833, EC 5.4.99.2). Catalysed by methylmalonyl-CoA mutase: 117112179.
Succinate <=> Fumarate. Quinone + Succinate <=> Hydroquinone + Fumarate (R02164, EC 1.3.5.1). Catalysed by succinate dehydrogenase (ubiquinone) flavoprotein subunit: 117101349; succinate dehydrogenase (ubiquinone) iron-sulfur subunit: 117100585; succinate dehydrogenase (ubiquinone) cytochrome b560 subunit: 117118746; succinate dehydrogenase (ubiquinone) membrane anchor subunit: 117111689.
Fumarate <=> (S)-Malate. (S)-Malate <=> Fumarate + H2O (R01082, EC 4.2.1.2). Catalysed by fumarate hydratase, class I: 117101764.
Crotonoyl-CoA <=> (S)-3-Hydroxybutanoyl-CoA. (S)-3-Hydroxybutanoyl-CoA <=> Crotonoyl-CoA + H2O (R03026, EC 4.2.1.17). Catalysed by enoyl-CoA hydratase: 117104775; enoyl-CoA hydratase / 3-hydroxyacyl-CoA dehydrogenase / 3,2-trans-enoyl-CoA isomerase: 117109929; enoyl-CoA hydratase / long-chain 3-hydroxyacyl-CoA dehydrogenase: 117104139.
(S)-3-Hydroxybutanoyl-CoA <=> Acetoacetyl-CoA. (S)-3-Hydroxybutanoyl-CoA + NAD+ <=> Acetoacetyl-CoA + NADH + H+ (R01975, EC 1.1.1.35). Catalysed by 3-hydroxyacyl-CoA dehydrogenase: 117109926; enoyl-CoA hydratase / 3-hydroxyacyl-CoA dehydrogenase / 3,2-trans-enoyl-CoA isomerase: 117109929.
Acetoacetyl-CoA <=> Acetyl-CoA. 2 Acetyl-CoA <=> CoA + Acetoacetyl-CoA (R00238, EC 2.3.1.9). Catalysed by acetyl-CoA C-acetyltransferase: 117105546, 117113588.
Pyruvate <=> Oxaloacetate. ATP + Pyruvate + HCO3- <=> ADP + Orthophosphate + Oxaloacetate (R00344, EC 6.4.1.1). Catalysed by pyruvate carboxylase: 117116098.
Oxaloacetate <=> (S)-Malate. (S)-Malate + NAD+ <=> Oxaloacetate + NADH + H+ (R00342, EC 1.1.1.37). Catalysed by malate dehydrogenase: 117104408; malate dehydrogenase: 117116317.
2-Oxoglutarate <=> Isocitrate. Isocitrate + NADP+ <=> 2-Oxoglutarate + CO2 + NADPH + H+ (R00267, EC 1.1.1.42). Catalysed by isocitrate dehydrogenase: 117107982.
Isocitrate <=> cis-Aconitate. Isocitrate <=> cis-Aconitate + H2O (R01900, EC 4.2.1.3). Catalysed by aconitate hydratase: 117120570, 117122625.
cis-Aconitate <=> Citrate. Citrate <=> cis-Aconitate + H2O (R01325, EC 4.2.1.3). Catalysed by aconitate hydratase: 117120570, 117122625.
Citrate <=> Acetyl-CoA. ATP + Citrate + CoA <=> ADP + Orthophosphate + Acetyl-CoA + Oxaloacetate (R00352, EC 2.3.3.8). Catalysed by ATP citrate (pro-S)-lyase: 117106003.
(2S)-Ethylmalonyl-CoA <=> (2R)-Ethylmalonyl-CoA (R09979, EC 5.1.99.1). Catalysed by methylmalonyl-CoA/ethylmalonyl-CoA epimerase: 117100863.
Oxaloacetate + Acetyl-CoA <=> Citrate. Citrate + CoA <=> Acetyl-CoA + H2O + Oxaloacetate (R00351, EC 2.3.3.1). Catalysed by citrate synthase: 117125290.
Isocitrate <=> Oxalosuccinate. Isocitrate + NADP+ <=> Oxalosuccinate + NADPH + H+ (R01899, EC 1.1.1.42). Catalysed by isocitrate dehydrogenase: 117107982.
Oxalosuccinate <=> 2-Oxoglutarate. Oxalosuccinate <=> 2-Oxoglutarate + CO2 (R00268, EC 1.1.1.42). Catalysed by isocitrate dehydrogenase: 117107982.
2-Oxoglutarate <=> L-Glutamate. L-Glutamate + NADP+ + H2O <=> 2-Oxoglutarate + Ammonia + NADPH + H+ (R00248, EC 1.4.1.3). Catalysed by glutamate dehydrogenase (NAD(P)+): 117114396.
Glutaryl-CoA <=> Crotonoyl-CoA. Glutaryl-CoA + Electron-transferring flavoprotein <=> Crotonoyl-CoA + Reduced electron-transferring flavoprotein + CO2 (R02488, EC 1.3.8.6). Catalysed by glutaryl-CoA dehydrogenase: 117116382.
L-2-Aminoadipate <=> 2-Oxoadipate. L-2-Aminoadipate + 2-Oxoglutarate <=> 2-Oxoadipate + L-Glutamate (R01939, EC 2.6.1.39). Catalysed by kynurenine/2-aminoadipate aminotransferase: 117116242.
Glycine <=> L-Serine. 5,10-Methylenetetrahydrofolate + Glycine + H2O <=> Tetrahydrofolate + L-Serine (R00945, EC 2.1.2.1). Catalysed by glycine hydroxymethyltransferase: 117104048, 117122803.
L-Serine <=> Hydroxypyruvate. L-Serine + Glyoxylate <=> Hydroxypyruvate + Glycine (R00588, EC 2.6.1.45). Catalysed by alanine-glyoxylate transaminase / serine-glyoxylate transaminase / serine-pyruvate transaminase: 117100649.
Hydroxypyruvate <=> D-Glycerate. D-Glycerate + NAD+ <=> Hydroxypyruvate + NADH + H+ (R01388, EC 1.1.1.81). Catalysed by glyoxylate/hydroxypyruvate reductase: 117110609, 117125220.
D-Glycerate <=> 2-Phospho-D-glycerate. D-Glycerate + ATP <=> 2-Phospho-D-glycerate + ADP (R08572, EC 2.7.1.165). Catalysed by glycerate 2-kinase: 117115032.
2-Phospho-D-glycerate <=> Phosphoenolpyruvate. 2-Phospho-D-glycerate <=> Phosphoenolpyruvate + H2O (R00658, EC 4.2.1.11). Catalysed by enolase 1/2/3: 117101820.
5-Carboxy-2-pentenoyl-CoA <=> (3S)-3-Hydroxyadipyl-CoA. 5-Carboxy-2-pentenoyl-CoA + H2O <=> (3S)-3-Hydroxyadipyl-CoA (R06942, EC 4.2.1.17). Catalysed by enoyl-CoA hydratase: 117104775; enoyl-CoA hydratase / 3-hydroxyacyl-CoA dehydrogenase / 3,2-trans-enoyl-CoA isomerase: 117109929; enoyl-CoA hydratase / long-chain 3-hydroxyacyl-CoA dehydrogenase: 117104139.
(3S)-3-Hydroxyadipyl-CoA <=> 3-Oxoadipyl-CoA. (3S)-3-Hydroxyadipyl-CoA + NAD+ <=> 3-Oxoadipyl-CoA + NADH + H+ (R06941, EC 1.1.1.35). Catalysed by 3-hydroxyacyl-CoA dehydrogenase: 117109926; enoyl-CoA hydratase / 3-hydroxyacyl-CoA dehydrogenase / 3,2-trans-enoyl-CoA isomerase: 117109929.
Oxaloacetate <=> L-Aspartate. L-Aspartate + 2-Oxoglutarate <=> Oxaloacetate + L-Glutamate (R00355, EC 2.6.1.1). Catalysed by aspartate aminotransferase, cytoplasmic: 117105736; aspartate aminotransferase, mitochondrial: 117107527.
Pyruvate <=> L-Alanine. L-Alanine + 2-Oxoglutarate <=> Pyruvate + L-Glutamate (R00258, EC 2.6.1.2). Catalysed by alanine transaminase: 117117113.
Acetate <=> Acetyl-CoA. ATP + Acetate + CoA <=> AMP + Diphosphate + Acetyl-CoA (R00235, EC 6.2.1.1). Catalysed by acetyl-CoA synthetase: 117111661, 117124325.
Formate + Tetrahydrofolate <=> 10-Formyltetrahydrofolate. Tetrahydrofolate + Formate + ATP <=> ADP + Orthophosphate + 10-Formyltetrahydrofolate (R00943, EC 6.3.4.3). Catalysed by methylenetetrahydrofolate dehydrogenase (NADP+) / methenyltetrahydrofolate cyclohydrolase / formyltetrahydrofolate synthetase: 117112773.
10-Formyltetrahydrofolate <=> 5,10-Methenyltetrahydrofolate. 5,10-Methenyltetrahydrofolate + H2O <=> 10-Formyltetrahydrofolate + H+ (R01655, EC 3.5.4.9). Catalysed by methylenetetrahydrofolate dehydrogenase (NADP+) / methenyltetrahydrofolate cyclohydrolase / formyltetrahydrofolate synthetase: 117112773.
5,10-Methenyltetrahydrofolate <=> 5,10-Methylenetetrahydrofolate. 5,10-Methylenetetrahydrofolate + NADP+ <=> 5,10-Methenyltetrahydrofolate + NADPH (R01220, EC 1.5.1.5). Catalysed by methylenetetrahydrofolate dehydrogenase (NADP+) / methenyltetrahydrofolate cyclohydrolase / formyltetrahydrofolate synthetase: 117112773.
(2R)-3-Sulfolactate <=> 3-Sulfopyruvate. (2R)-3-Sulfolactate + NAD+ <=> 3-Sulfopyruvate + NADH + H+ (R07136, EC 1.1.1.37). Catalysed by malate dehydrogenase: 117104408; malate dehydrogenase: 117116317.
3-Oxopropanoate <=> Acetyl-CoA. 3-Oxopropanoate + CoA + NAD+ <=> Acetyl-CoA + CO2 + NADH + H+ (R00705, EC 1.2.1.18, 1.2.1.27). Catalysed by malonate-semialdehyde dehydrogenase (acetylating) / methylmalonate-semialdehyde dehydrogenase: 117111674.
3-Oxopropanoate <=> Acetyl-CoA. 3-Oxopropanoate + CoA + NADP+ <=> Acetyl-CoA + CO2 + NADPH + H+ (R00706, EC 1.2.1.18). Catalysed by malonate-semialdehyde dehydrogenase (acetylating) / methylmalonate-semialdehyde dehydrogenase: 117111674.
Glycerone <=> Glycerone phosphate. ATP + Glycerone <=> ADP + Glycerone phosphate (R01011, EC 2.7.1.29). Catalysed by triose/dihydroxyacetone kinase / FAD-AMP lyase (cyclizing): 117100837, 117119218.
D-Fructose 6-phosphate <=> D-Fructose 1,6-bisphosphate. ATP + D-Fructose 6-phosphate <=> ADP + D-Fructose 1,6-bisphosphate (R00756, EC 2.7.1.11). Catalysed by 6-phosphofructokinase 1: 117109850.
(S)-Malate <=> Pyruvate + CO2. (S)-Malate + NADP+ <=> Pyruvate + CO2 + NADPH + H+ (R00216, EC 1.1.1.40). Catalysed by malate dehydrogenase (oxaloacetate-decarboxylating)(NADP+): 117118141.
Sulfate <=> Adenylyl sulfate. ATP + Sulfate <=> Diphosphate + Adenylyl sulfate (R00529, EC 2.7.7.4). Catalysed by 3'-phosphoadenosine 5'-phosphosulfate synthase: 117120400.
Adenylyl sulfate <=> 3'-Phosphoadenylyl sulfate. ATP + Adenylyl sulfate <=> ADP + 3'-Phosphoadenylyl sulfate (R00509, EC 2.7.1.25). Catalysed by 3'-phosphoadenosine 5'-phosphosulfate synthase: 117120400.
Acetaldehyde <=> Acetate. Acetaldehyde + NAD+ + H2O <=> Acetate + NADH + H+ (R00710, EC 1.2.1.3). Catalysed by aldehyde dehydrogenase (NAD+): 117104482, 117104499, 117104995, 117105234, 117114865; aldehyde dehydrogenase family 9 member A1: 117106271; aldehyde dehydrogenase family 7 member A1: 117115302.
Ethylene oxide <=> Ethylene glycol. Ethylene oxide + H2O <=> Ethylene glycol (R05842, EC 3.3.2.10). Catalysed by soluble epoxide hydrolase / lipid-phosphate phosphatase: 117113019.
Glycolate <=> Glyoxylate. Glycolate + NADP+ <=> Glyoxylate + NADPH + H+ (R00465, EC 1.1.1.79). Catalysed by glyoxylate/hydroxypyruvate reductase: 117110609, 117125220.
Glycolate <=> Glyoxylate. Glycolate + Oxygen <=> Glyoxylate + Hydrogen peroxide (R00475, EC 1.1.3.15). Catalysed by (S)-2-hydroxy-acid oxidase: 117100545, 117105654, 117105655, 117105656.
Succinate <=> Succinyl-CoA. ITP + Succinate + CoA <=> IDP + Orthophosphate + Succinyl-CoA (R00727, EC 6.2.1.4). Catalysed by succinyl-CoA synthetase alpha subunit: 117123668; succinyl-CoA synthetase beta subunit: 117120771, 117124772.
Fumarate + Acetoacetate <=> 4-Fumarylacetoacetate. Acetoacetate + Fumarate <=> 4-Fumarylacetoacetate + H2O (R01364, EC 3.7.1.2). Catalysed by fumarylacetoacetase: 117115734.
Pyruvate <=> Phosphoenolpyruvate. ATP + Pyruvate <=> ADP + Phosphoenolpyruvate (R00200, EC 2.7.1.40). Catalysed by pyruvate kinase: 117104045, 117122656.
Pyruvate <=> Acetyl-CoA. Pyruvate + CoA + NAD+ <=> Acetyl-CoA + CO2 + NADH + H+ (R00209, EC 1.2.1.104). Catalysed by pyruvate dehydrogenase E1 component subunit alpha: 117118704; pyruvate dehydrogenase E1 component subunit beta: 117101405, 117124632; dihydrolipoyl dehydrogenase: 117108581; pyruvate dehydrogenase E2 component (dihydrolipoyllysine-residue acetyltransferase): 117103356.
Succinate semialdehyde <=> Succinate. Succinate semialdehyde + NAD+ + H2O <=> Succinate + NADH + H+ (R00713, EC 1.2.1.24). Catalysed by succinate-semialdehyde dehydrogenase: 117107856, 117107857, 117124148.
Oxaloacetate <=> Phosphoenolpyruvate. GTP + Oxaloacetate <=> GDP + Phosphoenolpyruvate + CO2 (R00431, EC 4.1.1.32). Catalysed by phosphoenolpyruvate carboxykinase (GTP): 117124043.
Oxaloacetate <=> Phosphoenolpyruvate. ITP + Oxaloacetate <=> IDP + Phosphoenolpyruvate + CO2 (R00726, EC 4.1.1.32). Catalysed by phosphoenolpyruvate carboxykinase (GTP): 117124043.
L-Glutamate <=> L-Glutamine. 2 L-Glutamate + NAD+ <=> L-Glutamine + 2-Oxoglutarate + NADH + H+ (R00093, EC 1.4.1.14). Catalysed by glutamate synthase (NADH): 117119745.
L-Glutamate <=> 2-Oxoglutarate. L-Glutamate + NAD+ + H2O <=> 2-Oxoglutarate + Ammonia + NADH + H+ (R00243, EC 1.4.1.3). Catalysed by glutamate dehydrogenase (NAD(P)+): 117114396.
2-Oxoglutarate <=> Succinyl-CoA. 2-Oxoglutarate + CoA + NAD+ <=> Succinyl-CoA + CO2 + NADH + H+ (R08549, EC 1.2.1.105). Catalysed by 2-oxoglutarate dehydrogenase E1 component: 117121839; dihydrolipoyl dehydrogenase: 117108581; 2-oxoglutarate dehydrogenase E2 component (dihydrolipoamide succinyltransferase): 117104424.
L-Glutamate <=> 4-Aminobutanoate. L-Glutamate <=> 4-Aminobutanoate + CO2 (R00261, EC 4.1.1.15). Catalysed by glutamate decarboxylase: 117103230.
4-Aminobutanoate <=> Succinate semialdehyde. 4-Aminobutanoate + 2-Oxoglutarate <=> Succinate semialdehyde + L-Glutamate (R01648, EC 2.6.1.19). Catalysed by 4-aminobutyrate aminotransferase / (S)-3-amino-2-methylpropionate transaminase: 117117553.
L-Glutamate <=> L-Glutamyl-tRNA(Glu). tRNA(Glu) + L-Glutamate + ATP <=> L-Glutamyl-tRNA(Glu) + Diphosphate + AMP (R05578, EC 6.1.1.17). Catalysed by glutamyl-tRNA synthetase: 117106942; bifunctional glutamyl/prolyl-tRNA synthetase: 117123872.
5-Aminolevulinate <=> Porphobilinogen. 2 5-Aminolevulinate <=> Porphobilinogen + 2 H2O (R00036, EC 4.2.1.24). Catalysed by porphobilinogen synthase: 117109852.
Porphobilinogen <=> Hydroxymethylbilane. 4 Porphobilinogen + H2O <=> Hydroxymethylbilane + 4 Ammonia (R00084, EC 2.5.1.61). Catalysed by hydroxymethylbilane synthase: 117123489.
Hydroxymethylbilane <=> Uroporphyrinogen III. Hydroxymethylbilane <=> Uroporphyrinogen III + H2O (R03165, EC 4.2.1.75). Catalysed by uroporphyrinogen-III synthase: 117108786.
Isocitrate <=> 2-Oxoglutarate. Isocitrate + NAD+ <=> 2-Oxoglutarate + CO2 + NADH + H+ (R00709, EC 1.1.1.41). Catalysed by isocitrate dehydrogenase (NAD+): 117102292, 117110729, 117119342.
3-Phospho-D-glycerate <=> 3-Phosphonooxypyruvate. 3-Phospho-D-glycerate + NAD+ <=> 3-Phosphonooxypyruvate + NADH + H+ (R01513, EC 1.1.1.95). Catalysed by D-3-phosphoglycerate dehydrogenase / 2-oxoglutarate reductase: 117108365.
D-Ribose 5-phosphate <=> 5-Phospho-alpha-D-ribose 1-diphosphate. ATP + D-Ribose 5-phosphate <=> AMP + 5-Phospho-alpha-D-ribose 1-diphosphate (R01049, EC 2.7.6.1). Catalysed by ribose-phosphate pyrophosphokinase: 117111794.
L-Pipecolate <=> (S)-2,3,4,5-Tetrahydropyridine-2-carboxylate. L-Pipecolate + Oxygen <=> (S)-2,3,4,5-Tetrahydropyridine-2-carboxylate + Hydrogen peroxide (R02204, EC 1.5.3.7). Catalysed by sarcosine oxidase / L-pipecolate oxidase: 117100555, 117124769.
L-2-Aminoadipate 6-semialdehyde <=> L-2-Aminoadipate. L-2-Aminoadipate 6-semialdehyde + NAD+ + H2O <=> L-2-Aminoadipate + NADH + H+ (R03102, EC 1.2.1.31). Catalysed by aldehyde dehydrogenase family 7 member A1: 117115302.
L-2-Aminoadipate 6-semialdehyde <=> L-2-Aminoadipate. L-2-Aminoadipate 6-semialdehyde + NADP+ + H2O <=> L-2-Aminoadipate + NADPH + H+ (R03103, EC 1.2.1.31). Catalysed by aldehyde dehydrogenase family 7 member A1: 117115302.
Hydrogen sulfide + O-Acetyl-L-serine <=> Acetate + L-Cysteine. O-Acetyl-L-serine + Hydrogen sulfide <=> L-Cysteine + Acetate (R00897, EC 2.5.1.47). Catalysed by cysteine synthase: 117101754.
L-Serine <=> 5,10-Methylenetetrahydromethanopterin. L-Serine + 5,6,7,8-Tetrahydromethanopterin <=> 5,10-Methylenetetrahydromethanopterin + Glycine + H2O (R09099, EC 2.1.2.1). Catalysed by glycine hydroxymethyltransferase: 117104048, 117122803.
2-Phospho-D-glycerate <=> 3-Phospho-D-glycerate (R01518, EC 5.4.2.12). Catalysed by 2,3-bisphosphoglycerate-independent phosphoglycerate mutase: 117121340.
alpha-D-Glucose 6-phosphate <=> beta-D-Fructose 6-phosphate (R02740, EC 5.3.1.9). Catalysed by glucose-6-phosphate isomerase: 117118189.
Homogentisate <=> 4-Maleylacetoacetate. Homogentisate + Oxygen <=> 4-Maleylacetoacetate (R02519, EC 1.13.11.5). Catalysed by homogentisate 1,2-dioxygenase: 117120101.
4-Maleylacetoacetate <=> 4-Fumarylacetoacetate (R03181, EC 5.2.1.2). Catalysed by maleylacetoacetate isomerase: 117121929.
3-Fumarylpyruvate <=> Fumarate + Pyruvate. 3-Fumarylpyruvate + H2O <=> Fumarate + Pyruvate (R01085, EC 3.7.1.5). Catalysed by acylpyruvate hydrolase: 117102580.
S-(Hydroxymethyl)glutathione <=> S-Formylglutathione. S-(Hydroxymethyl)glutathione + NAD+ <=> S-Formylglutathione + NADH + H+ (R06983, EC 1.1.1.284). Catalysed by S-(hydroxymethyl)glutathione dehydrogenase / alcohol dehydrogenase: 117109933.
S-Formylglutathione <=> Formate. S-Formylglutathione + H2O <=> Formate + Glutathione (R00527, EC 3.1.2.12). Catalysed by S-formylglutathione hydrolase: 117121576.
5-Methyltetrahydrofolate <=> 5,10-Methylenetetrahydrofolate. 5-Methyltetrahydrofolate + NADP+ <=> 5,10-Methylenetetrahydrofolate + NADPH + H+ (R01224, EC 1.5.1.53). Catalysed by methylenetetrahydrofolate reductase (NADPH): 117106607.
Xanthine <=> Urate. Xanthine + NAD+ + H2O <=> Urate + NADH + H+ (R02103, EC 1.17.1.4). Catalysed by xanthine dehydrogenase/oxidase: 117107422, 117108638, 117108639, 117108668, 117108669.
Urea <=> HCO3- + Ammonia. Urea + 2 H2O <=> HCO3- + 2 Ammonia (R13420, EC 3.5.1.5). Catalysed by urease: 117109390.
Ammonia <=> L-Glutamine. ATP + L-Glutamate + Ammonia <=> ADP + Orthophosphate + L-Glutamine (R00253, EC 6.3.1.2). Catalysed by glutamine synthetase: 117105144.
Acrylic acid <=> Acrylamide. Acrylic acid + Ammonia <=> Acrylamide + H2O (R05551, EC 3.5.1.4). Catalysed by amidase: 117114438.
3'-Phosphoadenylyl sulfate <=> Adenylyl sulfate. 3'-Phosphoadenylyl sulfate + H2O <=> Adenylyl sulfate + Orthophosphate (R00508, EC 3.1.3.7). Catalysed by 3'(2'), 5'-bisphosphate nucleotidase: 117105445; Golgi-resident PAP phosphatase: 117122213.
Sulfite <=> Sulfate. Sulfite + Oxygen + H2O <=> Sulfate + Hydrogen peroxide (R00533, EC 1.8.3.1). Catalysed by sulfite oxidase: 117108044.
Hydrogen sulfide <=> S-Sulfanylglutathione. Hydrogen sulfide + Glutathione + Quinone <=> S-Sulfanylglutathione + Hydroquinone (R11929, EC 1.8.5.8). Catalysed by eukaryotic sulfide quinone oxidoreductase: 117124177.
S-Sulfanylglutathione <=> Sulfite. S-Sulfanylglutathione + Oxygen + H2O <=> Glutathione + Sulfite (R08678, EC 1.13.11.18). Catalysed by sulfur dioxygenase: 117121660.
Methanethiol <=> Hydrogen sulfide. Methanethiol + Oxygen + H2O <=> Hydrogen sulfide + Formaldehyde + Hydrogen peroxide (R01851, EC 1.8.3.4). Catalysed by methanethiol oxidase: 117103226.
Thiosulfate <=> Sulfite. Thiosulfate + Cyanide ion <=> Sulfite + Thiocyanate (R01931, EC 2.8.1.1). Catalysed by thiosulfate/3-mercaptopyruvate sulfurtransferase: 117118570.
Carbamoyl phosphate <=> Ammonia + CO2. 2 ATP + Ammonia + CO2 + H2O <=> 2 ADP + Orthophosphate + Carbamoyl phosphate (R00149, EC 6.3.4.16). Catalysed by carbamoyl-phosphate synthase (ammonia): 117122950.
D-Glucose 1-phosphate <=> UDP-glucose. UTP + D-Glucose 1-phosphate <=> Diphosphate + UDP-glucose (R00289, EC 2.7.7.9). Catalysed by UTP--glucose-1-phosphate uridylyltransferase: 117107413.
UDP-glucose <=> UDP-glucuronate. UDP-glucose + H2O + 2 NAD+ <=> UDP-glucuronate + 2 NADH + 2 H+ (R00286, EC 1.1.1.22). Catalysed by UDPglucose 6-dehydrogenase: 117110169.
O-Phospho-L-serine <=> L-Serine. O-Phospho-L-serine + H2O <=> L-Serine + Orthophosphate (R00582, EC 3.1.3.3). Catalysed by phosphoserine phosphatase: 117102493.
Ethanol <=> Acetaldehyde. Ethanol + NADP+ <=> Acetaldehyde + NADPH + H+ (R00746, EC 1.1.1.2). Catalysed by alcohol dehydrogenase (NADP+): 117123983.
Ethanol <=> Acetaldehyde. Ethanol + NAD+ <=> Acetaldehyde + NADH + H+ (R00754, EC 1.1.1.1). Catalysed by S-(hydroxymethyl)glutathione dehydrogenase / alcohol dehydrogenase: 117109933.
D-Fructose <=> D-Fructose 1-phosphate. ATP + D-Fructose <=> ADP + D-Fructose 1-phosphate (R00866, EC 2.7.1.3). Catalysed by ketohexokinase: 117119454, 117120042.
D-Fructose 1-phosphate <=> Glycerone phosphate. D-Fructose 1-phosphate <=> Glycerone phosphate + D-Glyceraldehyde (R02568, EC 4.1.2.13). Catalysed by fructose-bisphosphate aldolase, class I: 117106636.
alpha-D-Glucose <=> beta-D-Glucose (R01602, EC 5.1.3.3). Catalysed by aldose 1-epimerase: 117105453.
D-Glucono-1,5-lactone <=> D-Gluconic acid. D-Glucono-1,5-lactone + H2O <=> D-Gluconic acid (R01519, EC 3.1.1.17). Catalysed by gluconolactonase: 117110866.
beta-D-Glucose <=> beta-D-Glucose 6-phosphate. ATP + beta-D-Glucose <=> ADP + beta-D-Glucose 6-phosphate (R01600, EC 2.7.1.1). Catalysed by hexokinase: 117102288.
beta-D-Glucose <=> beta-D-Glucose 6-phosphate. beta-D-Glucose + ADP <=> beta-D-Glucose 6-phosphate + AMP (R09086, EC 2.7.1.147). Catalysed by ADP-dependent glucokinase: 117107426, 117115562.
alpha-D-Glucose <=> alpha-D-Glucose 6-phosphate. ATP + alpha-D-Glucose <=> ADP + alpha-D-Glucose 6-phosphate (R01786, EC 2.7.1.1). Catalysed by hexokinase: 117102288.
alpha-D-Glucose <=> alpha-D-Glucose 6-phosphate. alpha-D-Glucose + ADP <=> alpha-D-Glucose 6-phosphate + AMP (R09085, EC 2.7.1.147). Catalysed by ADP-dependent glucokinase: 117107426, 117115562.
D-Glucose 1-phosphate <=> alpha-D-Glucose 6-phosphate (R00959, EC 5.4.2.2). Catalysed by phosphoglucomutase: 117123942; phosphoglucomutase / phosphopentomutase: 117118043.
Butanoyl-CoA <=> Crotonoyl-CoA. Butanoyl-CoA + FAD <=> FADH2 + Crotonoyl-CoA (R01175, EC 1.3.8.1). Catalysed by butyryl-CoA dehydrogenase: 117118437.
Benzoyl phosphate <=> Benzoate. Benzoyl phosphate + H2O <=> Benzoate + Orthophosphate (R01421, EC 3.6.1.7). Catalysed by acylphosphatase: 117120136.
Pyridoxamine <=> Pyridoxal. Pyridoxamine + H2O + Oxygen <=> Pyridoxal + Ammonia + Hydrogen peroxide (R01710, EC 1.4.3.5). Catalysed by pyridoxamine 5'-phosphate oxidase: 117106802.
Pyridoxine <=> Pyridoxal. Pyridoxine + Oxygen <=> Pyridoxal + Hydrogen peroxide (R01711, EC 1.4.3.5). Catalysed by pyridoxamine 5'-phosphate oxidase: 117106802.
(S)-Lactate <=> Pyruvate. (S)-Lactate + NAD+ <=> Pyruvate + NADH + H+ (R00703, EC 1.1.1.27). Catalysed by L-lactate dehydrogenase: 117105421.
epsilon-Caprolactone <=> 6-Hydroxyhexanoic acid. epsilon-Caprolactone + H2O <=> 6-Hydroxyhexanoic acid (R03751, EC 3.1.1.17). Catalysed by gluconolactonase: 117110866.
6-Hydroxyhexanoic acid <=> Adipate semialdehyde. 6-Hydroxyhexanoic acid + NADP+ <=> Adipate semialdehyde + NADPH + H+ (R05231, EC 1.1.1.2). Catalysed by alcohol dehydrogenase (NADP+): 117123983.
3-Hydroxy-3-(4-methylpent-3-en-1-yl)glutaryl-CoA <=> 7-Methyl-3-oxo-6-octenoyl-CoA. 3-Hydroxy-3-(4-methylpent-3-en-1-yl)glutaryl-CoA <=> 7-Methyl-3-oxo-6-octenoyl-CoA + Acetate (R08090, EC 4.1.3.4). Catalysed by hydroxymethylglutaryl-CoA lyase: 117125320.
3-Hydroxy-5-methylhex-4-enoyl-CoA <=> 5-Methyl-3-oxo-4-hexenoyl-CoA. 3-Hydroxy-5-methylhex-4-enoyl-CoA + NAD+ <=> 5-Methyl-3-oxo-4-hexenoyl-CoA + NADH + H+ (R08094, EC 1.1.1.35). Catalysed by 3-hydroxyacyl-CoA dehydrogenase: 117109926.
O-Phospho-L-serine <=> 3-Phosphonooxypyruvate. O-Phospho-L-serine + 2-Oxoglutarate <=> 3-Phosphonooxypyruvate + L-Glutamate (R04173, EC 2.6.1.52). Catalysed by phosphoserine aminotransferase: 117122642.
Chloroacetaldehyde <=> Chloroacetic acid. Chloroacetaldehyde + NAD+ + H2O <=> Chloroacetic acid + NADH + H+ (R05286, EC 1.2.1.3). Catalysed by aldehyde dehydrogenase (NAD+): 117104482, 117104499, 117104995, 117105234, 117114865.
trans-3-Chloro-2-propene-1-ol <=> trans-3-Chloroallyl aldehyde. trans-3-Chloro-2-propene-1-ol + NAD+ <=> trans-3-Chloroallyl aldehyde + NADH + H+ (R05233, EC 1.1.1.1). Catalysed by S-(hydroxymethyl)glutathione dehydrogenase / alcohol dehydrogenase: 117109933.
trans-3-Chloroallyl aldehyde <=> trans-3-Chloroacrylic acid. trans-3-Chloroallyl aldehyde + H2O <=> trans-3-Chloroacrylic acid + 2 H+ (R05237, EC 1.2.1.3). Catalysed by aldehyde dehydrogenase (NAD+): 117104482, 117104499, 117104995, 117105234, 117114865.
cis-3-Chloro-2-propene-1-ol <=> cis-3-Chloroallyl aldehyde. cis-3-Chloro-2-propene-1-ol + NAD+ <=> cis-3-Chloroallyl aldehyde + NADH + H+ (R05234, EC 1.1.1.1). Catalysed by S-(hydroxymethyl)glutathione dehydrogenase / alcohol dehydrogenase: 117109933.
cis-3-Chloroallyl aldehyde <=> cis-3-Chloroacrylic acid. cis-3-Chloroallyl aldehyde + H2O <=> cis-3-Chloroacrylic acid + 2 H+ (R05238, EC 1.2.1.3). Catalysed by aldehyde dehydrogenase (NAD+): 117104482, 117104499, 117104995, 117105234, 117114865.
1-Hydroxymethylnaphthalene <=> 1-Naphthaldehyde. 1-Hydroxymethylnaphthalene + NAD+ <=> 1-Naphthaldehyde + NADH + H+ (R06917, EC 1.1.1.1). Catalysed by S-(hydroxymethyl)glutathione dehydrogenase / alcohol dehydrogenase: 117109933.
(2-Naphthyl)methanol <=> 2-Naphthaldehyde. (2-Naphthyl)methanol + NAD+ <=> 2-Naphthaldehyde + NADH + H+ (R06927, EC 1.1.1.1). Catalysed by S-(hydroxymethyl)glutathione dehydrogenase / alcohol dehydrogenase: 117109933.
2-Phenylacetamide <=> Phenylacetic acid. 2-Phenylacetamide + H2O <=> Phenylacetic acid + Ammonia (R02540, EC 3.5.1.4). Catalysed by amidase: 117114438.
Benzamide <=> Benzoate. Benzamide + H2O <=> Benzoate + Ammonia (R05590, EC 3.5.1.4). Catalysed by amidase: 117114438.
Citronellyl-CoA <=> Geranoyl-CoA. Citronellyl-CoA + Acceptor <=> Geranoyl-CoA + Reduced acceptor (R08089, EC 1.3.99.-). Catalysed by citronellyl-CoA dehydrogenase: 117120826.
L-Fucose <=> L-Fucono-1,5-lactone. L-Fucose + NAD+ <=> L-Fucono-1,5-lactone + NADH + H+ (R08926, EC 1.1.1.122). Catalysed by D-threo-aldose 1-dehydrogenase: 117120113.
L-Fuconate <=> 2-Dehydro-3-deoxy-L-fuconate. L-Fuconate <=> 2-Dehydro-3-deoxy-L-fuconate + H2O (R03688, EC 4.2.1.68). Catalysed by L-fuconate dehydratase: 117123848.

## Other genes on the map
117119858: alpha-methylacyl-CoA racemase-like [K01796; EC 5.1.99.4]
117102578: fucose mutarotase-like [K02431; EC 5.1.3.29]
117122422: pyruvate dehydrogenase protein X component, mitochondrial-like [K13997]

## Modules complete in this genome
Pentose phosphate pathway, oxidative phase, glucose-6P => ribulose-5P (M00006)
